De Novo Triacylglycerol Biosynthesis TG(22:0/18:0/i-12:0) (SMP0102555, PW103595)

Organism: Mus musculus
Category: Metabolic

Summary:
A triglyceride (TG, triacylglycerol, TAG, or triacylglyceride) is an ester derived from glycerol and three fatty acids. Triglycerides are the main constituents of body fat in humans and other animals, as well as vegetable fat. They are also present in the blood to enable the bidirectional transference of adipose fat and blood glucose from the liver, and are a major component of human skin oils (Wikipedia). De novo biosynthesis of triglycerides is also known as the phosphatidic acid pathway, and it is mainly associated with the liver and adipose tissue. All membrane-localized enzymes are coloured dark green in the image. First, dihydroxyacetone phosphate (or glycerone phosphate) from glycolysis is used by the cytosolic enzyme glycerol-3-phosphate dehydrogenase [NAD(+)] to synthesize sn-glycerol 3-phosphate. Second, the mitochondrial outer membrane enzyme glycerol-3-phosphate acyltransferase esterifies an acyl-group to the sn-1 position of sn-glycerol 3-phosphate to form 1-acyl-sn-glycerol 3-phosphate (lysophosphatidic acid or LPA). The next three steps are localized to the endoplasmic reticulum membrane. The enzyme 1-acyl-sn-glycerol-3-phosphate acyltransferase converts LPA into phosphatidic acid (1,2-diacyl-sn-glycerol 3-phosphate) by esterifying an acyl-group to the sn-2 position of the glycerol backbone. Next, magnesium-dependent phosphatidate phosphatase catalyzes the conversion of phosphatidic acid into diacylglycerol. Last, the enzyme diacylglycerol O-acyltransferase synthesizes triacylglycerol from diacylglycerol and a fatty acyl-CoA.

Steps:
1. NADH + Dihydroxyacetone phosphate + Hydrogen Ion => NAD + Glycerol 3-phosphate; catalysed by Glycerol-3-phosphate dehydrogenase [NAD(+)], cytoplasmic (Gpd1)
2. Docosanoyl-CoA + Glycerol 3-phosphate => Coenzyme A + LPA(22:0/0:0); catalysed by Glycerol-3-phosphate acyltransferase 1, mitochondrial (Gpam)
3. Transport: LPA(22:0/0:0) [Mitochondrial Outer Membrane] => LPA(22:0/0:0) [Endoplasmic Reticulum Membrane]
4. Stearoyl-CoA + LPA(22:0/0:0) => Coenzyme A + PA(22:0/18:0); catalysed by 1-acyl-sn-glycerol-3-phosphate acyltransferase beta (Agpat2)
5. Water + PA(22:0/18:0) => DG(22:0/18:0/0:0) + Phosphate; catalysed by Phosphatidate phosphatase LPIN1 (Lpin1)
6. Isododecanoyl-CoA + DG(22:0/18:0/0:0) => Coenzyme A + TG(22:0/18:0/i-12:0); catalysed by Diacylglycerol O-acyltransferase 1 (Dgat1)

Linked pathways:
Glycolysis via Dihydroxyacetone phosphate

Proteins:
Diacylglycerol O-acyltransferase 1 (Dgat1, Q9Z2A7); Glycerol-3-phosphate acyltransferase 1, mitochondrial (Gpam, Q61586); Phosphatidate phosphatase LPIN1 (Lpin1, Q91ZP3); 1-acyl-sn-glycerol-3-phosphate acyltransferase beta (Agpat2, Q8K3K7); Glycerol-3-phosphate dehydrogenase [NAD(+)], cytoplasmic (Gpd1, P13707)

Metabolites:
Coenzyme A; DG(22:0/18:0/0:0); Dihydroxyacetone phosphate; Docosanoyl-CoA; Glycerol 3-phosphate; Hydrogen Ion; Isododecanoyl-CoA; LPA(22:0/0:0); NAD; NADH; PA(22:0/18:0); Phosphate; Stearoyl-CoA; TG(22:0/18:0/i-12:0); Water